784613.4 (emmamglass/ProbioticsAndWomensHealth): Galactose metabolism
Organism: Lactobacillus delbrueckii subsp. bulgaricus PB2003/044-T3-4
25 reactions and 28 genes.
The model file names no subsystems; reactions are grouped by the subsystem or pathway that their identifiers have in BiGG, VMH, KEGG or MetaCyc, so a group may be only a fragment of its pathway.
Gene identifiers with a prefix, such as lrl:LC705_00312, appear to be sequence matches in KEGG and can belong to other species.

reaction | equation | compartment | EC | gene rule | PMID
Protein-N(pai)-phosphohistidine:sugar N(pai)-phosphotransferase | beta-Lactose + Protein N-pros-phosphohistidine <=> Lactose-6-phosphate + Protein histidine | cytosol | 2.7.1.69 | lrl:LC705_00312 or lde:LDBND_1647 or lfm:LF20184_07460 or lde:LDBND_1645 or lhi:JP39_05095 | -
Lactose 6-phosphate 6-phosphogalactohydrolase | H2O + Lactose-6-phosphate <=> beta-D-Glucose + 6-Phospho-D-galactose | cytosol | 3.2.1.85 | lde:LDBND_1644 | -
D-Galactose 6-phosphate ketol-isomerase | 6-Phospho-D-galactose <=> D-Tagatose 6-phosphate | cytosol | 5.3.1.26 | lde:LDBND_1634 or lde:LDBND_1633 | -
ATP:D-tagatose-6-phosphate 1-phosphotransferase | D-Tagatose 6-phosphate + ATP <=> D-Tagatose 1,6-biphosphate + ADP + H+ | cytosol | 2.7.1.11, 2.7.1.144, 2.7.1.56 | lde:LDBND_1637 or ldb:Ldb0838 or lbu:LBUL_1642 | -
CTP:D-Tagatose 6-phosphate 1-phosphotransferase | CTP + D-Tagatose 6-phosphate <=> H+ + CDP + D-Tagatose 1,6-biphosphate | cytosol | 2.7.1.11 | ldb:Ldb0838 | -
ITP:D-Tagatose 6-phosphate 1-phosphotransferase | ITP + D-Tagatose 6-phosphate <=> IDP + H+ + D-Tagatose 1,6-biphosphate | cytosol | 2.7.1.11 | ldb:Ldb0838 | -
UTP:D-Tagatose 6-phosphate 1-phosphotransferase | UTP + D-Tagatose 6-phosphate <=> UDP + H+ + D-Tagatose 1,6-biphosphate | cytosol | 2.7.1.11 | ldb:Ldb0838 | -
D-Tagatose 1,6-Bisphosphate D-Glyceraldehyde-3-Phosphate-Lyase (Glycerone-Phosphate-Forming) | D-Tagatose 1,6-biphosphate <=> Glycerone-phosphate + Glyceraldehyde3-phosphate | cytosol | 4.1.2.40 | lde:LDBND_1638 | -
Protein-N(pai)-phosphohistidine:sugar N(pai)-phosphotransferase | Dulcose + Protein N-pros-phosphohistidine <=> Galactitol 1-phosphate + Protein histidine | cytosol | 2.7.1.69 | laca:LAC1533_1953 or ljo:LJ_0125 | -
4-epimerase | UDP-glucose <=> UDP-galactose | cytosol | 5.1.3.2 | ldb:Ldb1792 or flu:CHH17_03550 | -
UDPglucose:alpha-D-galactose-1-phosphate uridylyltransferase | D-Galactose 1-phosphate + UDP-glucose <=> UDP-galactose + Glucose-1-phosphate | cytosol | 2.7.7.12 | lde:LDBND_1650 | -
UDP-D-galactopyranose furanomutase | UDP-galactose <=> UDP-D-galacto-1,4-furanose | cytosol | 5.4.99.9 | lde:LDBND_1840 | -
Lactose galactohydrolase | H2O + beta-Lactose <=> beta D-Galactose + ALPHA-D-GLUCOSE | cytosol | 3.2.1.108 | lde:LDBND_1076 or fmg:HYN48_03960 or lrs:PX52LOC_03356 | -
Sucrose Alpha-Glucohydrolase | H2O + Sucrose <=> D-Fructose + ALPHA-D-GLUCOSE | cytosol | 3.2.1.10, 3.2.1.20, 3.2.1.26 | lde:LDBND_1660 or cbe:Cbei_0735 or lde:LDBND_0168 or lde:LDBND_0176 or lac:LBA0505 | -
Stachyose Fructohydrolase | Stachyose + H2O <=> Manninotriose + D-Fructose | cytosol | 3.2.1.26 | lde:LDBND_1660 or lac:LBA0505 | -
Raffinose Fructohydrolase | Melitose + H2O <=> Melibiose + D-Fructose | cytosol | 3.2.1.26 | lde:LDBND_1660 or lac:LBA0505 | -
Melibiose Galactohydrolase | H2O + Melibiose <=> alpha-D-Galactose + ALPHA-D-GLUCOSE | cytosol | 3.2.1.22 | lde:LDBND_1125 | -
R06070 | H2O + Melitose <=> Sucrose + alpha-D-Galactose | cytosol | 3.2.1.-, 3.2.1.22 | lde:LDBND_1125 | -
R03634 | H2O + Stachyose <=> Melitose + alpha-D-Galactose | cytosol | 3.2.1.22 | lde:LDBND_1125 | -
Manninotriose Galactohydrolase | H2O + Manninotriose <=> Galactose + Melibiose | cytosol | 3.2.1.22 | lde:LDBND_1125 | -
Galactosylglycerol Galactohydrolase | Galactosylglycerol + H2O <=> Glycerol + Galactose | cytosol | 3.2.1.22 | lde:LDBND_1125 | -
Melibiitol Galactohydrolase | Melibiitol + H2O <=> Sorbitol + Galactose | cytosol | 3.2.1.22 | lde:LDBND_1125 | -
Epimelibiose Galactohydrolase | Epimelibiose + H2O <=> D-Mannose + Galactose | cytosol | 3.2.1.22 | lde:LDBND_1125 | -
3-O-Alpha-D-Galactosyl-1D-Myo-Inositol Galactohydrolase | Galactinol + H2O <=> L-Inositol + Galactose | cytosol | 3.2.1.22 | lde:LDBND_1125 | -
ATP:D-galactose 1-phosphotransferase | ATP + Galactose <=> ADP + H+ + D-Galactose 1-phosphate | cytosol | 2.7.1.6 | lde:LDBND_1649 | -

Genes: lde:LDBND_1637, ldb:Ldb0838, lbu:LBUL_1642, lrl:LC705_00312, lde:LDBND_1647, lfm:LF20184_07460, lde:LDBND_1645, lhi:JP39_05095, lde:LDBND_1650, laca:LAC1533_1953, ljo:LJ_0125, ldb:Ldb1792, flu:CHH17_03550, lde:LDBND_1634, lde:LDBND_1633, lde:LDBND_1076, fmg:HYN48_03960, lrs:PX52LOC_03356, lde:LDBND_1660, lac:LBA0505, cbe:Cbei_0735, lde:LDBND_0168, lde:LDBND_0176, lde:LDBND_1125, lde:LDBND_1840, lde:LDBND_1638, lde:LDBND_1644, lde:LDBND_1649